One subsystem of AGORA2 Escherichia coli KTE234, a genome-scale metabolic model of Escherichia coli KTE234, version 2.01: 7 reactions and 6 genes.

reaction | equation | compartment | EC | gene rule | PMID
carbamate hydro-lyase | Cyanate + H2O => Carbamate | cytosol | 4.2.1.104 | WP_000616241.1 or A193_RS18190 | -
carbamate hydro-lyase | Carbamate + 2 H+ <=> CO2 + Ammonium | cytosol | 4.2.1.104 | A193_RS18190 or WP_000616241.1 | -
Cyanate C-N-lyase | Cyanate + H+ + Bicarbonate <=> Carbamate + CO2 | cytosol | - | A193_RS18190 or WP_000616241.1 | -
NADH:hydroxylamine oxidoreductase | H2O + NAD+ + Ammonium <=> 2 H+ + Hydroxylamine + NADH | cytosol | - | A193_RS15490 or WP_000458809.1 | -
nitric oxide dioxygenase | NADH + 2 Nitric oxide + 2 O2 => H+ + NAD+ + 2 Nitrate | cytosol | 1.14.12.17 | 1181778.3.3375_88.peg | -
nitric oxide dioxygenase | NADPH + 2 Nitric oxide + 2 O2 => H+ + NADP+ + 2 Nitrate | cytosol | 1.14.12.17 | 1181778.3.3375_88.peg | -
Ureidoglycolate hydrolase | H2O + 2 H+ + (-)-Ureidoglycolate => CO2 + glyoxylate + 2 Ammonium | cytosol | 3.5.3.19 | A193_RS17435 | -

Subsystem: Nitrogen metabolism